Oxidative Phosphorylation in Prevotella buccalis ATCC 35310
Subsystem of EMBL GEMs Prevotella buccalis ATCC 35310, a genome-scale metabolic model of Prevotella buccalis ATCC 35310. It holds 6 reactions and 9 genes.
The model file names no subsystems; reactions are grouped by the subsystem or pathway that their identifiers have in BiGG, VMH, KEGG or MetaCyc, so a group may be only a fragment of its pathway.

1. Calcium transport via ABC system (CA2abc), EC 3.6.3.8
   ATP [cytosol] + H2O [cytosol] + Calcium [extracellular space] -> ADP [cytosol] + Calcium [cytosol] + H+ [cytosol] + Phosphate [cytosol]
   Genes: WP_004347584.1

2. Cytochrome oxidase bd (ubiquinol-8: 2 protons) (CYTBD)
   2 H+ [cytosol] + 0.5 O2 [cytosol] + Ubiquinol-8 [cytosol] -> H2O [cytosol] + Ubiquinone-8 [cytosol] + 2 H+ [extracellular space]
   Genes: WP_040563460.1 and WP_040563462.1

3. Cytochrome oxidase bd (menaquinol-8: 2 protons) (periplasm) (CYTBD2pp)
   2 H+ [cytosol] + Menaquinol 8 [cytosol] + 0.5 O2 [cytosol] -> H2O [cytosol] + Menaquinone 8 [cytosol] + 2 H+ [periplasm]
   Genes: WP_040563460.1 and WP_040563462.1

4. Cytochrome oxidase bd (ubiquinol-8: 2 protons) (periplasm) (CYTBDpp)
   2 H+ [cytosol] + 0.5 O2 [cytosol] + Ubiquinol-8 [cytosol] -> H2O [cytosol] + Ubiquinone-8 [cytosol] + 2 H+ [periplasm]
   Genes: WP_040563460.1 and WP_040563462.1

5. NADH dehydrogenase (ubiquinone-8 ) (NADH5)
   H+ + NADH + Ubiquinone-8 -> NAD+ + Ubiquinol-8  (cytosol)
   Genes: WP_040562426.1

6. Thioredoxin reductase (NADPH) (TRDR), EC 1.8.1.9
   H+ + NADPH + Oxidized thioredoxin -> NADP+ + Reduced thioredoxin  (cytosol)
   Genes: WP_004349258.1 or WP_004349413.1 or WP_081454889.1 or (WP_004349413.1 and WP_004350702.1) or (WP_004349413.1 and WP_004350806.1) or (WP_004349413.1 and WP_081454889.1)